# Biosynthesis of cofactors - Rhodococcus antarcticus (part 1 of 2)
KEGG pathway rant01240
Organism: Rhodococcus antarcticus (Prokaryotes > Bacteria > Actinomycetota > Rhodococcus)
Projected from a reference pathway through KEGG orthologs, so not all of it need apply to this organism.
Class: Pathway map

## Cobalamin biosynthesis, cobyrinate a,c-diamide => cobalamin (module M00122, complete in this genome)
Step 1: Cob(II)yrinate a,c diamide => Adenosyl cobyrinate a,c diamide. 2 ATP + 2 Cob(II)yrinate a,c diamide + [Reduced NADPH---hemoprotein reductase] <=> 2 Triphosphate + 2 Adenosyl cobyrinate a,c diamide + [Oxidized NADPH---hemoprotein reductase] (R12184, EC 2.5.1.17). Catalysed by cob(I)alamin adenosyltransferase: RHODO2019_03880; cob(I)alamin adenosyltransferase: cobO (RHODO2019_04710).
Step 2: Adenosyl cobyrinate a,c diamide => Adenosyl cobyrinate hexaamide. Adenosyl cobyrinate a,c diamide + 4 L-Glutamine + 4 ATP + 4 H2O <=> Adenosyl cobyrinate hexaamide + 4 L-Glutamate + 4 Orthophosphate + 4 ADP (R05225, EC 6.3.5.10). Catalysed by adenosylcobyric acid synthase: RHODO2019_04655.
Step 3: Adenosyl cobyrinate hexaamide => Adenosyl cobinamide. ATP + Adenosyl cobyrinate hexaamide + (R)-1-Aminopropan-2-ol <=> ADP + Orthophosphate + Adenosyl cobinamide (R07302, EC 6.3.1.10). Catalysed by adenosylcobinamide-phosphate synthase: RHODO2019_10395.
Step 4: Adenosyl cobinamide => Adenosyl cobinamide phosphate. Adenosyl cobinamide + ATP <=> Adenosyl cobinamide phosphate + ADP (R05221, EC 2.7.1.156). Catalysed by adenosylcobinamide kinase / adenosylcobinamide-phosphate guanylyltransferase: RHODO2019_10160. Alternatively: Adenosyl cobinamide + GTP <=> Adenosyl cobinamide phosphate + GDP (R06558, EC 2.7.1.156). Catalysed by adenosylcobinamide kinase / adenosylcobinamide-phosphate guanylyltransferase: RHODO2019_10160.
* Alternative to steps 3-4: Adenosyl cobyrinate hexaamide => Adenosyl cobinamide phosphate. Adenosyl cobyrinate hexaamide + D-1-Aminopropan-2-ol O-phosphate + ATP <=> Adenosyl cobinamide phosphate + ADP + Orthophosphate (R06529, EC 6.3.1.10). Catalysed by adenosylcobinamide-phosphate synthase: RHODO2019_10395.
Step 5: Adenosyl cobinamide phosphate => Adenosine-GDP-cobinamide. Adenosyl cobinamide phosphate + GTP <=> Adenosine-GDP-cobinamide + Diphosphate (R05222, EC 2.7.7.62). Catalysed by adenosylcobinamide kinase / adenosylcobinamide-phosphate guanylyltransferase: RHODO2019_10160.
Step 6: New starting compound: Dimethylbenzimidazole => N1-(5-Phospho-alpha-D-ribosyl)-5,6-dimethylbenzimidazole. Nicotinate D-ribonucleotide + Dimethylbenzimidazole <=> Nicotinate + N1-(5-Phospho-alpha-D-ribosyl)-5,6-dimethylbenzimidazole + H+ (R04148, EC 2.4.2.21). Catalysed by nicotinate-nucleotide--dimethylbenzimidazole phosphoribosyltransferase: cobT (RHODO2019_10165).
Step 7: N1-(5-Phospho-alpha-D-ribosyl)-5,6-dimethylbenzimidazole => alpha-Ribazole. N1-(5-Phospho-alpha-D-ribosyl)-5,6-dimethylbenzimidazole + H2O <=> alpha-Ribazole + Orthophosphate (R04594, EC 3.1.3.73). Catalysed by ribonuclease H / adenosylcobalamin/alpha-ribazole phosphatase: RHODO2019_10370.
Step 8: Adenosine-GDP-cobinamide + alpha-Ribazole => Cobamide coenzyme. Cobamide coenzyme + GMP <=> Adenosine-GDP-cobinamide + alpha-Ribazole (R05223, EC 2.7.8.26). Catalysed by adenosylcobinamide-GDP ribazoletransferase: RHODO2019_10170.

## Heme biosynthesis, bacteria, glutamyl-tRNA => coproporphyrin III => heme (module M00926, complete in this genome)
Step 1: L-Glutamyl-tRNA(Glu) => (S)-4-Amino-5-oxopentanoate. L-Glutamyl-tRNA(Glu) + NADPH + H+ <=> (S)-4-Amino-5-oxopentanoate + tRNA(Glu) + NADP+ (R04109, EC 1.2.1.70). Catalysed by glutamyl-tRNA reductase: RHODO2019_01730.
Step 2: (S)-4-Amino-5-oxopentanoate => 5-Aminolevulinate. 5-Aminolevulinate <=> (S)-4-Amino-5-oxopentanoate (R02272, EC 5.4.3.8). Catalysed by glutamate-1-semialdehyde 2,1-aminomutase: hemL (RHODO2019_01765).
Step 3: 5-Aminolevulinate => Porphobilinogen. 2 5-Aminolevulinate <=> Porphobilinogen + 2 H2O (R00036, EC 4.2.1.24). Catalysed by porphobilinogen synthase: hemB (RHODO2019_01745).
Step 4: Porphobilinogen => Hydroxymethylbilane. 4 Porphobilinogen + H2O <=> Hydroxymethylbilane + 4 Ammonia (R00084, EC 2.5.1.61). Catalysed by hydroxymethylbilane synthase: hemC (RHODO2019_01735).
Step 5: Hydroxymethylbilane => Uroporphyrinogen III. Hydroxymethylbilane <=> Uroporphyrinogen III + H2O (R03165, EC 4.2.1.75). Catalysed by uroporphyrinogen III methyltransferase / synthase: RHODO2019_01740.
Step 6: Uroporphyrinogen III => Coproporphyrinogen III. Uroporphyrinogen III <=> Coproporphyrinogen III + 4 CO2 (R03197, EC 4.1.1.37). Catalysed by uroporphyrinogen decarboxylase: hemE (RHODO2019_05660).
Step 7: Coproporphyrinogen III => Coproporphyrin III. Coproporphyrinogen III + 3 Oxygen <=> Coproporphyrin III + 3 Hydrogen peroxide (R04178, EC 1.3.3.15). Catalysed by protoporphyrinogen/coproporphyrinogen III oxidase: RHODO2019_05665.
Step 8: Coproporphyrin III => Fe-coproporphyrin III. Fe-coproporphyrin III + 2 H+ <=> Coproporphyrin III + Fe2+ (R11329, EC 4.99.1.9). Catalysed by protoporphyrin/coproporphyrin ferrochelatase: RHODO2019_07290.
Step 9: Fe-coproporphyrin III => Heme. Fe-coproporphyrin III + 2 Hydrogen peroxide <=> Heme + 2 CO2 + 4 H2O (R11522, EC 1.3.98.5). Catalysed by hydrogen peroxide-dependent heme synthase: RHODO2019_05670.

## Siroheme biosynthesis, glutamyl-tRNA => siroheme (module M00846, complete in this genome)
Step 1: L-Glutamyl-tRNA(Glu) => (S)-4-Amino-5-oxopentanoate. Reaction R04109 (RHODO2019_01730), as in step 1 of module M00926.
Step 2: (S)-4-Amino-5-oxopentanoate => 5-Aminolevulinate. Reaction R02272 (hemL), as in step 2 of module M00926.
Step 3: 5-Aminolevulinate => Porphobilinogen. Reaction R00036 (hemB), as in step 3 of module M00926.
Step 4: Porphobilinogen => Hydroxymethylbilane. Reaction R00084 (hemC), as in step 4 of module M00926.
Step 5: Hydroxymethylbilane => Uroporphyrinogen III. Reaction R03165 (RHODO2019_01740), as in step 5 of module M00926.
Step 6: Uroporphyrinogen III => Precorrin 2. 2 S-Adenosyl-L-methionine + Uroporphyrinogen III <=> 2 S-Adenosyl-L-homocysteine + Precorrin 2 (R03194, EC 2.1.1.107). Catalysed by uroporphyrin-III C-methyltransferase / precorrin-2 dehydrogenase / sirohydrochlorin ferrochelatase: cobA (RHODO2019_04945); uroporphyrinogen III methyltransferase / synthase: RHODO2019_01740.
Step 7: Precorrin 2 => Sirohydrochlorin. Precorrin 2 + NAD+ <=> Sirohydrochlorin + NADH + H+ (R03947, EC 1.3.1.76). Catalysed by uroporphyrin-III C-methyltransferase / precorrin-2 dehydrogenase / sirohydrochlorin ferrochelatase: cobA.
Step 8: Sirohydrochlorin => Siroheme. Siroheme + 2 H+ <=> Fe2+ + Sirohydrochlorin (R02864, EC 4.99.1.4). Catalysed by uroporphyrin-III C-methyltransferase / precorrin-2 dehydrogenase / sirohydrochlorin ferrochelatase: cobA.

## Pyrimidine ribonucleotide biosynthesis, UMP => UDP/UTP,CDP/CTP (module M00052, complete in this genome)
Step 1: UMP <=> UDP. ATP + UMP <=> ADP + UDP (R00158, EC 2.7.4.22). Catalysed by uridylate kinase: pyrH (RHODO2019_04590).
Step 2: UDP <=> UTP. ATP + UDP <=> ADP + UTP (R00156, EC 2.7.4.6). Catalysed by nucleoside-diphosphate kinase: ndk (RHODO2019_11415).
Step 3: UTP => CTP. ATP + UTP + Ammonia <=> ADP + Orthophosphate + CTP (R00571, EC 6.3.4.2). Catalysed by CTP synthase: RHODO2019_08820. Alternatively: ATP + UTP + L-Glutamine + H2O <=> ADP + Orthophosphate + CTP + L-Glutamate (R00573, EC 6.3.4.2). Catalysed by CTP synthase: RHODO2019_08820.
Step 4: CTP <=> CDP. ATP + CDP <=> ADP + CTP (R00570, EC 2.7.4.6). Catalysed by nucleoside-diphosphate kinase: ndk.

## NAD biosynthesis, aspartate => quinolinate => NAD (module M00115, complete in this genome)
Step 1: L-Aspartate => Iminoaspartate. L-Aspartate + Oxygen <=> Iminoaspartate + Hydrogen peroxide (R00481, EC 1.4.3.16). Catalysed by L-aspartate oxidase: RHODO2019_09630.
Step 2: Iminoaspartate => Quinolinate. Quinolinate + 2 H2O + Orthophosphate <=> Iminoaspartate + Glycerone phosphate (R04292, EC 2.5.1.72). Catalysed by quinolinate synthase: nadA (RHODO2019_09635).
Step 3: Quinolinate => Nicotinate D-ribonucleotide. Nicotinate D-ribonucleotide + Diphosphate + CO2 <=> Quinolinate + 5-Phospho-alpha-D-ribose 1-diphosphate (R03348, EC 2.4.2.19). Catalysed by nicotinate-nucleotide pyrophosphorylase (carboxylating): nadC (RHODO2019_09625).
Step 4: Nicotinate D-ribonucleotide => Deamino-NAD+. ATP + Nicotinate D-ribonucleotide <=> Diphosphate + Deamino-NAD+ (R03005, EC 2.7.7.18). Catalysed by nicotinate-nucleotide adenylyltransferase: nadD (RHODO2019_11330).
Step 5: Deamino-NAD+ => NAD+. ATP + Deamino-NAD+ + Ammonia <=> AMP + Diphosphate + NAD+ (R00189, EC 6.3.1.5). Catalysed by NAD+ synthase: nadE (RHODO2019_17255).

## Pantothenate biosynthesis, valine/L-aspartate => pantothenate (module M00119, complete in this genome)
Step 1: L-Valine <=> 3-Methyl-2-oxobutanoic acid. L-Valine + 2-Oxoglutarate <=> 3-Methyl-2-oxobutanoic acid + L-Glutamate (R01214, EC 2.6.1.42). Catalysed by branched-chain amino acid aminotransferase: RHODO2019_10175.
Step 2: 3-Methyl-2-oxobutanoic acid => 2-Dehydropantoate. 5,10-Methylenetetrahydrofolate + 3-Methyl-2-oxobutanoic acid + H2O <=> Tetrahydrofolate + 2-Dehydropantoate (R01226, EC 2.1.2.11). Catalysed by 3-methyl-2-oxobutanoate hydroxymethyltransferase: panB (RHODO2019_10290).
Step 3: 2-Dehydropantoate => (R)-Pantoate. (R)-Pantoate + NADP+ <=> 2-Dehydropantoate + NADPH + H+ (R02472, EC 1.1.1.169). Catalysed by 2-dehydropantoate 2-reductase: RHODO2019_17400.
Step 4: New starting compound: L-Aspartate => beta-Alanine. L-Aspartate <=> beta-Alanine + CO2 (R00489, EC 4.1.1.11). Catalysed by aspartate 1-decarboxylase: RHODO2019_14910.
Step 5: (R)-Pantoate + beta-Alanine => Pantothenate. ATP + (R)-Pantoate + beta-Alanine <=> AMP + Diphosphate + Pantothenate (R02473, EC 6.3.2.1). Catalysed by pantoate--beta-alanine ligase: panC (RHODO2019_14915).

## Coenzyme A biosynthesis, pantothenate => CoA (module M00120, complete in this genome)
Step 1: Pantothenate => D-4'-Phosphopantothenate. ATP + Pantothenate <=> ADP + D-4'-Phosphopantothenate (R03018, EC 2.7.1.33). Catalysed by type III pantothenate kinase: RHODO2019_14905.
Step 2: D-4'-Phosphopantothenate => (R)-4'-Phosphopantothenoyl-L-cysteine. CTP + D-4'-Phosphopantothenate + L-Cysteine <=> CMP + Diphosphate + (R)-4'-Phosphopantothenoyl-L-cysteine (R04231, EC 6.3.2.5). Catalysed by phosphopantothenoylcysteine decarboxylase / phosphopantothenate---cysteine ligase: coaBC (RHODO2019_06960).
Step 3: (R)-4'-Phosphopantothenoyl-L-cysteine => Pantetheine 4'-phosphate. (R)-4'-Phosphopantothenoyl-L-cysteine <=> Pantetheine 4'-phosphate + CO2 (R03269, EC 4.1.1.36). Catalysed by phosphopantothenoylcysteine decarboxylase / phosphopantothenate---cysteine ligase: coaBC.
Step 4: Pantetheine 4'-phosphate => Dephospho-CoA. ATP + Pantetheine 4'-phosphate <=> Diphosphate + Dephospho-CoA (R03035, EC 2.7.7.3). Catalysed by pantetheine-phosphate adenylyltransferase: coaD (RHODO2019_04375), coaD (RHODO2019_18795).
Step 5: Dephospho-CoA => CoA. ATP + Dephospho-CoA <=> ADP + CoA (R00130, EC 2.7.1.24). Catalysed by dephospho-CoA kinase: coaE (RHODO2019_09425).

## Biotin biosynthesis, pimeloyl-ACP/CoA => biotin (module M00123, complete in this genome)
Step 1: Pimeloyl-[acyl-carrier protein] => 8-Amino-7-oxononanoate. Pimeloyl-[acyl-carrier protein] + L-Alanine <=> 8-Amino-7-oxononanoate + Acyl-carrier protein + CO2 (R10124, EC 2.3.1.47). Catalysed by 8-amino-7-oxononanoate synthase: RHODO2019_09670.
Step 2: New starting compound: Pimeloyl-CoA => 8-Amino-7-oxononanoate. Pimeloyl-CoA + L-Alanine <=> 8-Amino-7-oxononanoate + CoA + CO2 (R03210, EC 2.3.1.47). Catalysed by 8-amino-7-oxononanoate synthase: RHODO2019_09670.
Step 3: 8-Amino-7-oxononanoate => 7,8-Diaminononanoate. S-Adenosyl-L-methionine + 8-Amino-7-oxononanoate <=> S-Adenosyl-4-methylthio-2-oxobutanoate + 7,8-Diaminononanoate (R03231, EC 2.6.1.62). Catalysed by adenosylmethionine---8-amino-7-oxononanoate aminotransferase: RHODO2019_09675.
Step 4: 7,8-Diaminononanoate => Dethiobiotin. ATP + 7,8-Diaminononanoate + CO2 <=> ADP + Orthophosphate + Dethiobiotin (R03182, EC 6.3.3.3). Catalysed by dethiobiotin synthetase: bioD (RHODO2019_09665).
Step 5: Dethiobiotin => Biotin. Dethiobiotin + Sulfur donor + 2 S-Adenosyl-L-methionine + 2 e- + 2 H+ <=> Biotin + 2 L-Methionine + 2 5'-Deoxyadenosine (R01078, EC 2.8.1.6). Catalysed by biotin synthase: bioB (RHODO2019_09660).

## Adenine ribonucleotide biosynthesis, IMP => ADP,ATP (module M00049, complete in this genome)
Step 1: IMP => N6-(1,2-Dicarboxyethyl)-AMP. GTP + IMP + L-Aspartate <=> GDP + Orthophosphate + N6-(1,2-Dicarboxyethyl)-AMP (R01135, EC 6.3.4.4). Catalysed by adenylosuccinate synthase: RHODO2019_00535.
Step 2: N6-(1,2-Dicarboxyethyl)-AMP => AMP. N6-(1,2-Dicarboxyethyl)-AMP <=> Fumarate + AMP (R01083, EC 4.3.2.2). Catalysed by adenylosuccinate lyase: purB (RHODO2019_00600).
Step 3: AMP => ADP. ATP + AMP <=> 2 ADP (R00127, EC 2.7.4.3). Catalysed by adenylate kinase: RHODO2019_02360.
Step 4: ADP => ATP. ATP + NDP <=> ADP + Nucleoside triphosphate (R00331, EC 2.7.4.6). Catalysed by nucleoside-diphosphate kinase: ndk.

## Lipoic acid biosynthesis, plants and bacteria, octanoyl-ACP => dihydrolipoyl-E2/H (module M00881, complete in this genome)
Step 1: Octanoyl-[acp] => [Lipoyl-carrier protein E2]-N6-octanoyl-L-lysine. Octanoyl-[acp] + Lipoyl-carrier protein E2 <=> [Lipoyl-carrier protein E2]-N6-octanoyl-L-lysine + Acyl-carrier protein (R12427, EC 2.3.1.181). Catalysed by lipoyl(octanoyl) transferase: lipB (RHODO2019_10215).
Step 2: [Lipoyl-carrier protein E2]-N6-octanoyl-L-lysine => Enzyme N6-(dihydrolipoyl)lysine. [Lipoyl-carrier protein E2]-N6-octanoyl-L-lysine + [Fe-S] cluster scaffold protein carrying a [4Fe-4S]2+ cluster + 2 S-Adenosyl-L-methionine + 2 Reduced [2Fe-2S] ferredoxin + 8 H+ <=> Enzyme N6-(dihydrolipoyl)lysine + [Fe-S] cluster scaffold protein + 2 Hydrogen sulfide + 4 Fe2+ + 2 L-Methionine + 2 5'-Deoxyadenosine + 2 Oxidized [2Fe-2S] ferredoxin (R12423, EC 2.8.1.8). Catalysed by lipoyl synthase: lipA (RHODO2019_10225).
Step 3: From the substrate of step 1: Octanoyl-[acp] => [Glycine cleavage system H]-N6-octanoyl-L-lysine. Octanoyl-[acp] + Glycine cleavage system H <=> [Glycine cleavage system H]-N6-octanoyl-L-lysine + Acyl-carrier protein (R12428, EC 2.3.1.181). Catalysed by lipoyl(octanoyl) transferase: lipB.
Step 4: [Glycine cleavage system H]-N6-octanoyl-L-lysine => Dihydrolipoylprotein. [Glycine cleavage system H]-N6-octanoyl-L-lysine + [Fe-S] cluster scaffold protein carrying a [4Fe-4S]2+ cluster + 2 S-Adenosyl-L-methionine + 2 Reduced [2Fe-2S] ferredoxin + 8 H+ <=> Dihydrolipoylprotein + [Fe-S] cluster scaffold protein + 2 Hydrogen sulfide + 4 Fe2+ + 2 L-Methionine + 2 5'-Deoxyadenosine + 2 Oxidized [2Fe-2S] ferredoxin (R12424, EC 2.8.1.8). Catalysed by lipoyl synthase: lipA.

## Cobalamin biosynthesis, anaerobic, uroporphyrinogen III => sirohydrochlorin => cobyrinate a,c-diamide (module M00924, partly present)
Step 1: Uroporphyrinogen III => Precorrin 2. Reaction R03194 (cobA, RHODO2019_01740), as in step 6 of module M00846.
Step 2: Precorrin 2 => Sirohydrochlorin. Reaction R03947 (cobA), as in step 7 of module M00846.
Step 3: Sirohydrochlorin => Cobalt-sirohydrochlorin. Sirohydrochlorin + Cobalt ion <=> Cobalt-sirohydrochlorin + 2 H+ (R05807, EC 4.99.1.3). Catalysed by sirohydrochlorin cobaltochelatase: RHODO2019_04940, RHODO2019_17845.
Step 4: Cobalt-sirohydrochlorin => Cobalt-factor III. Cobalt-sirohydrochlorin + S-Adenosyl-L-methionine <=> Cobalt-factor III + S-Adenosyl-L-homocysteine (R05808, EC 2.1.1.151). Catalysed by precorrin-2/cobalt-factor-2 C20-methyltransferase: cobI (RHODO2019_04720).
Step 5: Cobalt-factor III => Cobalt-precorrin 4. S-Adenosyl-L-methionine + Cobalt-factor III + Reduced acceptor <=> S-Adenosyl-L-homocysteine + Cobalt-precorrin 4 + Acceptor (R11580, EC 2.1.1.272). Catalysed by cobalt-precorrin 5A hydrolase / cobalt-factor III methyltransferase / precorrin-3B C17-methyltransferase: cobJ (RHODO2019_04740).
Step 6: Cobalt-precorrin 4 => Cobalt-precorrin 5A. Cobalt-precorrin 4 + S-Adenosyl-L-methionine <=> Cobalt-precorrin 5A + S-Adenosyl-L-homocysteine (R05810, EC 2.1.1.271). Catalysed by precorrin-4/cobalt-precorrin-4 C11-methyltransferase: cobM (RHODO2019_04725).
Step 7: Cobalt-precorrin 5A => Cobalt-precorrin 5B. Cobalt-precorrin 5A + H2O <=> Cobalt-precorrin 5B + Acetaldehyde (R07772, EC 3.7.1.12). Catalysed by cobalt-precorrin 5A hydrolase / cobalt-factor III methyltransferase / precorrin-3B C17-methyltransferase: cobJ.
Step 8: Cobalt-precorrin 5B => Cobalt-precorrin 6. Cobalt-precorrin 5B + S-Adenosyl-L-methionine <=> Cobalt-precorrin 6 + S-Adenosyl-L-homocysteine (R07773, EC 2.1.1.195). Catalysed by cobalt-precorrin-5B (C1)-methyltransferase: RHODO2019_04730.
Step 9: Cobalt-precorrin 6 => Cobalt-dihydro-precorrin 6. Reaction R05812. No gene is listed for this step.
Step 10: Cobalt-dihydro-precorrin 6 => Cobalt-precorrin 7. Cobalt-dihydro-precorrin 6 + S-Adenosyl-L-methionine <=> Cobalt-precorrin 7 + S-Adenosyl-L-homocysteine + CO2 (R07774, EC 2.1.1.196). Catalysed by precorrin-6B C5,15-methyltransferase / cobalt-precorrin-6B C5,C15-methyltransferase: cbiE (RHODO2019_04735).
Step 11: Cobalt-precorrin 7 => Cobalt-precorrin 8. Cobalt-precorrin 7 + S-Adenosyl-L-methionine <=> Cobalt-precorrin 8 + S-Adenosyl-L-homocysteine (R07775, EC 2.1.1.289). Catalysed by precorrin-6B C5,15-methyltransferase / cobalt-precorrin-6B C5,C15-methyltransferase: cbiE.
Step 12: Cobalt-precorrin 8 <=> Cobyrinate (R05814, EC 5.4.99.60). Catalysed by precorrin-8X/cobalt-precorrin-8 methylmutase: RHODO2019_04935.
Step 13: Cobyrinate => Cob(II)yrinate a,c diamide. Cobyrinate + 2 L-Glutamine + 2 ATP + 2 H2O <=> Cob(II)yrinate a,c diamide + 2 L-Glutamate + 2 ADP + 2 Orthophosphate (R05815, EC 6.3.5.11). Catalysed by cobyrinic acid a,c-diamide synthase: RHODO2019_04715.

## Heme biosynthesis, plants and bacteria, glutamate => heme (module M00121, partly present)
Step 1: L-Glutamate => L-Glutamyl-tRNA(Glu). tRNA(Glu) + L-Glutamate + ATP <=> L-Glutamyl-tRNA(Glu) + Diphosphate + AMP (R05578, EC 6.1.1.17). Catalysed by glutamyl-tRNA synthetase: gltX (RHODO2019_04220).
Step 2: L-Glutamyl-tRNA(Glu) => (S)-4-Amino-5-oxopentanoate. Reaction R04109 (RHODO2019_01730), as in step 1 of module M00926.
Step 3: (S)-4-Amino-5-oxopentanoate => 5-Aminolevulinate. Reaction R02272 (hemL), as in step 2 of module M00926.
Step 4: 5-Aminolevulinate => Porphobilinogen. Reaction R00036 (hemB), as in step 3 of module M00926.
Step 5: Porphobilinogen => Hydroxymethylbilane. Reaction R00084 (hemC), as in step 4 of module M00926.
Step 6: Hydroxymethylbilane => Uroporphyrinogen III. Reaction R03165 (RHODO2019_01740), as in step 5 of module M00926.
Step 7: Uroporphyrinogen III => Coproporphyrinogen III. Reaction R03197 (hemE), as in step 6 of module M00926.
Step 8: Coproporphyrinogen III => Protoporphyrinogen IX. Reaction R03220 or R06895. No gene is listed for this step.
Step 9: Protoporphyrinogen IX => Protoporphyrin. Protoporphyrinogen IX + 3 Oxygen <=> Protoporphyrin + 3 Hydrogen peroxide (R03222, EC 1.3.3.4). Catalysed by protoporphyrinogen/coproporphyrinogen III oxidase: RHODO2019_05665.
Step 10: Protoporphyrin => Heme. Protoporphyrin + Fe2+ <=> Heme + 2 H+ (R00310, EC 4.98.1.1). Catalysed by protoporphyrin/coproporphyrin ferrochelatase: RHODO2019_07290.

## Riboflavin biosynthesis, plants and bacteria, GTP => riboflavin/FMN/FAD (module M00125, partly present)
Step 1: GTP => 2,5-Diamino-6-(5-phospho-D-ribosylamino)pyrimidin-4(3H)-one. GTP + 4 H2O <=> Formate + 2,5-Diamino-6-(5-phospho-D-ribosylamino)pyrimidin-4(3H)-one + 2 Orthophosphate (R00425, EC 3.5.4.25). Catalysed by 3,4-dihydroxy 2-butanone 4-phosphate synthase / GTP cyclohydrolase II: RHODO2019_07020.
Step 2: 2,5-Diamino-6-(5-phospho-D-ribosylamino)pyrimidin-4(3H)-one => 5-Amino-6-(5'-phosphoribosylamino)uracil. 2,5-Diamino-6-(5-phospho-D-ribosylamino)pyrimidin-4(3H)-one + H2O <=> 5-Amino-6-(5'-phosphoribosylamino)uracil + Ammonia (R03459, EC 3.5.4.26). Catalysed by diaminohydroxyphosphoribosylaminopyrimidine deaminase / 5-amino-6-(5-phosphoribosylamino)uracil reductase: ribD (RHODO2019_07010).
Step 3: 5-Amino-6-(5'-phosphoribosylamino)uracil => 5-Amino-6-(5'-phospho-D-ribitylamino)uracil. 5-Amino-6-(5'-phospho-D-ribitylamino)uracil + NADP+ <=> 5-Amino-6-(5'-phosphoribosylamino)uracil + NADPH + H+ (R03458, EC 1.1.1.193). Catalysed by diaminohydroxyphosphoribosylaminopyrimidine deaminase / 5-amino-6-(5-phosphoribosylamino)uracil reductase: ribD.
Step 4: 5-Amino-6-(5'-phospho-D-ribitylamino)uracil => 5-Amino-6-(1-D-ribitylamino)uracil. Reaction R07280. No gene is listed for this step.
Step 5: New starting compound: D-Ribulose 5-phosphate => L-3,4-Dihydroxybutan-2-one 4-phosphate. D-Ribulose 5-phosphate <=> L-3,4-Dihydroxybutan-2-one 4-phosphate + Formate (R07281, EC 4.1.99.12). Catalysed by 3,4-dihydroxy 2-butanone 4-phosphate synthase / GTP cyclohydrolase II: RHODO2019_07020.
Step 6: 5-Amino-6-(1-D-ribitylamino)uracil + L-3,4-Dihydroxybutan-2-one 4-phosphate => 6,7-Dimethyl-8-(D-ribityl)lumazine. 5-Amino-6-(1-D-ribitylamino)uracil + L-3,4-Dihydroxybutan-2-one 4-phosphate <=> 6,7-Dimethyl-8-(D-ribityl)lumazine + 2 H2O + Orthophosphate (R04457, EC 2.5.1.78). Catalysed by 6,7-dimethyl-8-ribityllumazine synthase: ribH (RHODO2019_07025).
Step 7: 6,7-Dimethyl-8-(D-ribityl)lumazine => Riboflavin. 2 6,7-Dimethyl-8-(D-ribityl)lumazine <=> Riboflavin + 5-Amino-6-(1-D-ribitylamino)uracil (R00066, EC 2.5.1.9). Catalysed by riboflavin synthase: RHODO2019_07015.
Step 8: Riboflavin => FMN. ATP + Riboflavin <=> ADP + FMN (R00549, EC 2.7.1.26). Catalysed by riboflavin kinase / FMN adenylyltransferase: RHODO2019_05040.
Step 9: FMN => FAD. ATP + FMN <=> Diphosphate + FAD (R00161, EC 2.7.7.2). Catalysed by riboflavin kinase / FMN adenylyltransferase: RHODO2019_05040.

## Menaquinone biosynthesis, chorismate (+ polyprenyl-PP) => menaquinol (module M00116, partly present)
Step 1: Chorismate <=> Isochorismate (R01717, EC 5.4.4.2). Catalysed by menaquinone-specific isochorismate synthase: RHODO2019_01880.
